Amino sugar and nucleotide sugar metabolism - Lysinibacillus sp. OF-1
KEGG pathway lyo00520
Organism: Lysinibacillus sp. OF-1 (Prokaryotes > Bacteria > Bacilli > Lysinibacillus)
Projected from a reference pathway through KEGG orthologs, so not all of it need apply to this organism.
Only part of this genome's gene assignments is listed here.
Class: Metabolism > Glycan biosynthesis and metabolism

UDP-MurNAc biosynthesis, Fru-6P => UDP-MurNAc (module M00995, complete in this genome)
1. D-Fructose 6-phosphate => D-Glucosamine 6-phosphate. Reaction R00768.
2. D-Glucosamine 6-phosphate <=> alpha-D-Glucosamine 1-phosphate. alpha-D-Glucosamine 1-phosphate <=> D-Glucosamine 6-phosphate (R02060, EC 5.4.2.10). Catalysed by phosphoglucosamine mutase: glmM (NV349_22040).
3. alpha-D-Glucosamine 1-phosphate => N-Acetyl-alpha-D-glucosamine 1-phosphate. Acetyl-CoA + alpha-D-Glucosamine 1-phosphate <=> CoA + N-Acetyl-alpha-D-glucosamine 1-phosphate (R05332, EC 2.3.1.157). Catalysed by bifunctional UDP-N-acetylglucosamine pyrophosphorylase / glucosamine-1-phosphate N-acetyltransferase: glmU (NV349_00365).
4. N-Acetyl-alpha-D-glucosamine 1-phosphate => UDP-N-acetyl-alpha-D-glucosamine. UTP + N-Acetyl-alpha-D-glucosamine 1-phosphate <=> Diphosphate + UDP-N-acetyl-alpha-D-glucosamine (R00416, EC 2.7.7.23). Catalysed by bifunctional UDP-N-acetylglucosamine pyrophosphorylase / glucosamine-1-phosphate N-acetyltransferase: glmU.
5. UDP-N-acetyl-alpha-D-glucosamine => UDP-N-acetyl-3-(1-carboxyvinyl)-D-glucosamine. Reaction R00660.
6. UDP-N-acetyl-3-(1-carboxyvinyl)-D-glucosamine => UDP-N-acetylmuramate. UDP-N-acetylmuramate + NAD+ <=> UDP-N-acetyl-3-(1-carboxyvinyl)-D-glucosamine + NADH + H+ (R03191, EC 1.3.1.98). Catalysed by UDP-N-acetylmuramate dehydrogenase: murB (NV349_20925). Alternatively: UDP-N-acetylmuramate + NADP+ <=> UDP-N-acetyl-3-(1-carboxyvinyl)-D-glucosamine + NADPH + H+ (R03192, EC 1.3.1.98). Catalysed by UDP-N-acetylmuramate dehydrogenase: murB.

Further reactions
- alpha-D-Glucose => alpha-D-Glucose 6-phosphate. ATP + alpha-D-Glucose <=> ADP + alpha-D-Glucose 6-phosphate (R01786, EC 2.7.1.2). Catalysed by glucokinase: NV349_03750.
- UDP-glucose <=> UDP-alpha-D-galactose (R00291, EC 5.1.3.2). Catalysed by UDP-glucose 4-epimerase: NV349_03815.
- UDP-N-acetyl-alpha-D-glucosamine <=> UDP-N-acetyl-D-mannosamine (R00420, EC 5.1.3.14). Catalysed by UDP-N-acetylglucosamine 2-epimerase (non-hydrolysing): wecB (NV349_02870).
- N-Acetyl-D-glucosamine 6-phosphate => D-Glucosamine 6-phosphate. N-Acetyl-D-glucosamine 6-phosphate + H2O <=> D-Glucosamine 6-phosphate + Acetate (R02059, EC 3.5.1.25). Catalysed by N-acetylglucosamine-6-phosphate deacetylase: nagA (NV349_03725), nagA (NV349_08885), nagA (NV349_15615).
- N-Acetyl-D-glucosamine => N-Acetyl-D-glucosamine 6-phosphate. Protein N(pi)-phospho-L-histidine + N-Acetyl-D-glucosamine <=> Protein histidine + N-Acetyl-D-glucosamine 6-phosphate (R05199, EC 2.7.1.193). Catalysed by N-acetylglucosamine PTS system EIICBA or EIICB component: nagE (NV349_08880).
- Chitobiose => N-Acetyl-D-glucosamine. Chitobiose + H2O <=> 2 N-Acetyl-D-glucosamine (R00022, EC 3.2.1.52). Catalysed by beta-N-acetylhexosaminidase: nagZ (NV349_09310).
- N-Acetylmuramic acid 6-phosphate <=> N-Acetyl-D-glucosamine 6-phosphate. (R)-Lactate + N-Acetyl-D-glucosamine 6-phosphate <=> N-Acetylmuramic acid 6-phosphate + H2O (R08555, EC 4.2.1.126). Catalysed by N-acetylmuramic acid 6-phosphate etherase: murQ (NV349_01480).
- D-Fructose => D-Fructose 6-phosphate. ATP + D-Fructose <=> ADP + D-Fructose 6-phosphate (R00760, EC 2.7.1.4). Catalysed by fructokinase: NV349_00740.

Modules complete in this genome
- UDP-GlcNAc biosynthesis, prokaryotes, Fru-6P => UDP-GlcNAc (M00909)
- UDP-MurNAc biosynthesis, Fru-6P => UDP-MurNAc (M00995)
